model_1 (rafaefarrukh/BSc_Thesis): Transport, ABC system
Organism: an organism or community that the file does not name
22 reactions and 4 genes.
The model file names no subsystems; reactions are grouped by the subsystem or pathway that their identifiers have in BiGG, VMH, KEGG or MetaCyc, so a group may be only a fragment of its pathway.

reaction | equation | compartment | EC | gene rule | PMID
Cis 4 Hydroxy D proline transport via ABC system | Cis 4 Hydroxy D proline [periplasm] + ATP [cytosol] + H2O [cytosol] => Cis 4 Hydroxy D proline [cytosol] + ADP [cytosol] + H+ [cytosol] + Phosphate [cytosol] | several | - | BHNFPM_02843 | -
Trans 4 Hydroxy D proline transport via ABC system | Trans 4 Hydroxy L proline [periplasm] + ATP [cytosol] + H2O [cytosol] => Trans 4 Hydroxy L proline [cytosol] + ADP [cytosol] + H+ [cytosol] + Phosphate [cytosol] | several | - | BHNFPM_02843 | -
L Alaninylglutamate  LalaLglu  transport via ABC system  periplasm | L-alanine-L-glutamate [periplasm] + ATP [cytosol] + H2O [cytosol] => L-alanine-L-glutamate [cytosol] + ADP [cytosol] + H+ [cytosol] + Phosphate [cytosol] | several | - | BHNFPM_01492 and BHNFPM_01493 and BHNFPM_03761 | -
L Alaninylhistidine  Ala His  transport via ABC system  periplasm | L alaninylhistidine [periplasm] + ATP [cytosol] + H2O [cytosol] => ADP [cytosol] + L alaninylhistidine [cytosol] + H+ [cytosol] + Phosphate [cytosol] | several | - | BHNFPM_01492 and BHNFPM_01493 and BHNFPM_03761 | -
L Alaninylleucine  Ala Leu  transport via ABC system  periplasm | L alaninylleucine [periplasm] + ATP [cytosol] + H2O [cytosol] => ADP [cytosol] + L alaninylleucine [cytosol] + H+ [cytosol] + Phosphate [cytosol] | several | - | BHNFPM_01492 and BHNFPM_01493 and BHNFPM_03761 | -
L Alaninylthreonine  Ala thr  transport via ABC system  periplasm | L alaninylthreonine [periplasm] + ATP [cytosol] + H2O [cytosol] => ADP [cytosol] + L alaninylthreonine [cytosol] + H+ [cytosol] + Phosphate [cytosol] | several | - | BHNFPM_01492 and BHNFPM_01493 and BHNFPM_03761 | -
L Alaninyltryptophan  Ala Trp  transport via ABC system  periplasm | L alaninyltryptophan [periplasm] + ATP [cytosol] + H2O [cytosol] => ADP [cytosol] + L alaninyltryptophan [cytosol] + H+ [cytosol] + Phosphate [cytosol] | several | - | BHNFPM_01492 and BHNFPM_01493 and BHNFPM_03761 | -
Beta alanyl L alanine transport via ABC system  periplasm | ATP [cytosol] + Beta alanylL alanine [periplasm] + H2O [cytosol] => ADP [cytosol] + Beta alanylL alanine [cytosol] + H+ [cytosol] + Phosphate [cytosol] | several | - | BHNFPM_01492 and BHNFPM_01493 and BHNFPM_03761 | -
Beta alanyl beta alanine transport via ABC system  periplasm | ATP [cytosol] + Beta alanyl beta alanine [periplasm] + H2O [cytosol] => ADP [cytosol] + Beta alanyl beta alanine [cytosol] + H+ [cytosol] + Phosphate [cytosol] | several | - | BHNFPM_01492 and BHNFPM_01493 and BHNFPM_03761 | -
Beta alanyl L glycine transport via ABC system  periplasm | ATP [cytosol] + Beta alanylL glycine [periplasm] + H2O [cytosol] => ADP [cytosol] + Beta alanylL glycine [cytosol] + H+ [cytosol] + Phosphate [cytosol] | several | - | BHNFPM_01492 and BHNFPM_01493 and BHNFPM_03761 | -
Beta alanyl L leucine transport via ABC system  periplasm | ATP [cytosol] + Beta alanylL leucine [periplasm] + H2O [cytosol] => ADP [cytosol] + Beta alanylL leucine [cytosol] + H+ [cytosol] + Phosphate [cytosol] | several | - | BHNFPM_01492 and BHNFPM_01493 and BHNFPM_03761 | -
Beta alanyl L alanine transport via ABC system  periplasm | ATP [cytosol] + Beta Alaninamide [periplasm] + H2O [cytosol] => ADP [cytosol] + Beta Alaninamide [cytosol] + H+ [cytosol] + Phosphate [cytosol] | several | - | BHNFPM_01492 and BHNFPM_01493 and BHNFPM_03761 | -
Carnosine transport via ABC system  periplasm | ATP [cytosol] + L-Carnosine [periplasm] + H2O [cytosol] => ADP [cytosol] + L-Carnosine [cytosol] + H+ [cytosol] + Phosphate [cytosol] | several | - | BHNFPM_01492 and BHNFPM_01493 and BHNFPM_03761 | -
L Glycinylglutamine  Gly Gln  transport via ABC system  periplasm | ATP [cytosol] + L glycinylglutamine [periplasm] + H2O [cytosol] => ADP [cytosol] + L glycinylglutamine [cytosol] + H+ [cytosol] + Phosphate [cytosol] | several | - | BHNFPM_01492 and BHNFPM_01493 and BHNFPM_03761 | -
L Glycinylglutamate  Gly Glu  transport via ABC system  periplasm | ATP [cytosol] + L glycinylglutamate [periplasm] + H2O [cytosol] => ADP [cytosol] + L glycinylglutamate [cytosol] + H+ [cytosol] + Phosphate [cytosol] | several | - | BHNFPM_01492 and BHNFPM_01493 and BHNFPM_03761 | -
L Glycinilglycine  Gly Gly  transport via ABC system  periplasm | ATP [cytosol] + Glycylglycine [periplasm] + H2O [cytosol] => ADP [cytosol] + Glycylglycine [cytosol] + H+ [cytosol] + Phosphate [cytosol] | several | - | BHNFPM_01492 and BHNFPM_01493 and BHNFPM_03761 | -
L Glycinylmethionine  Gly Met  transport via ABC system  periplasm | ATP [cytosol] + L Glycinylmethionine [periplasm] + H2O [cytosol] => ADP [cytosol] + L Glycinylmethionine [cytosol] + H+ [cytosol] + Phosphate [cytosol] | several | - | BHNFPM_01492 and BHNFPM_01493 and BHNFPM_03761 | -
L Glycinilphenylalanin  Gly Phe  transport via ABC system  periplasm | ATP [cytosol] + Glycylphenylalanine [periplasm] + H2O [cytosol] => ADP [cytosol] + Glycylphenylalanine [cytosol] + H+ [cytosol] + Phosphate [cytosol] | several | - | BHNFPM_01492 and BHNFPM_01493 and BHNFPM_03761 | -
L Glycinylserine  Gly Ser  transport via ABC system  periplasm | ATP [cytosol] + L glycinylserine [periplasm] + H2O [cytosol] => ADP [cytosol] + L glycinylserine [cytosol] + H+ [cytosol] + Phosphate [cytosol] | several | - | BHNFPM_01492 and BHNFPM_01493 and BHNFPM_03761 | -
L Histidinylglycine  His Gly  transport via ABC system  periplasm | ATP [cytosol] + H2O [cytosol] + L histidinylglycine [periplasm] => ADP [cytosol] + H+ [cytosol] + L histidinylglycine [cytosol] + Phosphate [cytosol] | several | - | BHNFPM_01492 and BHNFPM_01493 and BHNFPM_03761 | -
L Histidinylhistidine  His His  transport via ABC system  periplasm | ATP [cytosol] + H2O [cytosol] + L histidinylhistidine [periplasm] => ADP [cytosol] + H+ [cytosol] + L histidinylhistidine [cytosol] + Phosphate [cytosol] | several | - | BHNFPM_01492 and BHNFPM_01493 and BHNFPM_03761 | -
L leucylleucine  leuleu  transport via ABC system  periplasm | ATP [cytosol] + H2O [cytosol] + Leucylleucine [periplasm] => ADP [cytosol] + H+ [cytosol] + Leucylleucine [cytosol] + Phosphate [cytosol] | several | - | BHNFPM_01492 and BHNFPM_01493 and BHNFPM_03761 | -

Genes: BHNFPM_02843, BHNFPM_01492, BHNFPM_01493, BHNFPM_03761